Cardiolipin Biosynthesis CL(18:1(9Z)/20:5(5Z,8Z,11Z,14Z,17Z)/22:5(4Z,7Z,10Z,13Z,16Z)/18:4(6Z,9Z,12Z,15Z)) (SMP0654797)

Organism: Rattus norvegicus
Category: Metabolite Pathway / Metabolic

Summary
Cardiolipin (CL) is an important component of the inner mitochondrial membrane where it constitutes about 20% of the total lipid composition. It is essential for the optimal function of numerous enzymes that are involved in mitochondrial energy metabolism (Wikipedia). Cardiolipin biosynthesis occurs mainly in the mitochondria, but there also exists an alternative synthesis route for CDP-diacylglycerol that takes place in the endoplasmic reticulum. This second route may supplement this pathway. All membrane-localized enzymes are coloured dark green in the image. First, dihydroxyacetone phosphate (or glycerone phosphate) from glycolysis is used by the cytosolic enzyme glycerol-3-phosphate dehydrogenase [NAD(+)] to synthesize sn-glycerol 3-phosphate. Second, the mitochondrial outer membrane enzyme glycerol-3-phosphate acyltransferase esterifies an acyl-group to the sn-1 position of sn-glycerol 3-phosphate to form 1-acyl-sn-glycerol 3-phosphate (lysophosphatidic acid or LPA). Third, the enzyme 1-acyl-sn-glycerol-3-phosphate acyltransferase converts LPA into phosphatidic acid (PA or 1,2-diacyl-sn-glycerol 3-phosphate) by esterifying an acyl-group to the sn-2 position of the glycerol backbone. PA is then transferred to the inner mitochondrial membrane to continue cardiolipin synthesis. Fourth, magnesium-dependent phosphatidate cytidylyltransferase catalyzes the conversion of PA into CDP-diacylglycerol. Fifth, CDP-diacylglycerol--glycerol-3-phosphate 3-phosphatidyltransferase synthesizes phosphatidylglycerophosphate (PGP). Sixth, phosphatidylglycerophosphatase and protein-tyrosine phosphatase dephosphorylates PGP to form phosphatidylglycerol (PG). Last, cardiolipin synthase catalyzes the synthesis of cardiolipin by transferring a phosphatidyl group from a second CDP-diacylglycerol to PG. It requires a divalent metal cation cofactor.

References
PMID 15057822, PMID 22673903, PMID 15489334, PMID 15632090